Organism: Mus musculus
Category: Metabolite Pathway / Metabolic
Propagated by homology from SMP0019397

Description:
A triglyceride (TG, triacylglycerol, TAG, or triacylglyceride) is an ester derived from glycerol and three fatty acids. Triglycerides are the main constituents of body fat in humans and other animals, as well as vegetable fat. They are also present in the blood to enable the bidirectional transference of adipose fat and blood glucose from the liver, and are a major component of human skin oils. (Wikipedia) De novo biosynthesis of triglycerides is also known as the phosphatidic acid pathway, and it is mainly associated with the liver and adipose tissue. All membrane-localized enzymes are coloured dark green in the image. First, dihydroxyacetone phosphate (or glycerone phosphate) from glycolysis is used by the cytosolic enzyme glycerol-3-phosphate dehydrogenase [NAD(+)] to synthesize sn-glycerol 3-phosphate. Second, the mitochondrial outer membrane enzyme glycerol-3-phosphate acyltransferase esterifies an acyl-group to the sn-1 position of sn-glycerol 3-phosphate to form 1-acyl-sn-glycerol 3-phosphate (lysophosphatidic acid or LPA). The next three steps are localized to the endoplasmic reticulum membrane. The enzyme 1-acyl-sn-glycerol-3-phosphate acyltransferase converts LPA into phosphatidic acid (1,2-diacyl-sn-glycerol 3-phosphate) by esterifying an acyl-group to the sn-2 position of the glycerol backbone. Next, magnesium-dependent phosphatidate phosphatase catalyzes the conversion of phosphatidic acid into diacylglycerol. Last, the enzyme diacylglycerol O-acyltransferase synthesizes triacylglycerol from diacylglycerol and a fatty acyl-CoA.

Proteins:
Glycerol-3-phosphate dehydrogenase [NAD(+)], cytoplasmic (Gpd1, P13707)

Metabolites:
Coenzyme A; Dihydroxyacetone phosphate; Eicosanoyl-CoA; Glycerol 3-phosphate; Hydrogen Ion; LysoPA(20:0/0:0); NAD; NADH

Reactions among these elements:
1. Dihydroxyacetone phosphate + NADH => Glycerol 3-phosphate + NAD; catalyst: Glycerol-3-phosphate dehydrogenase [NAD(+)], cytoplasmic (Gpd1)
2. Eicosanoyl-CoA + Glycerol 3-phosphate => Coenzyme A + LysoPA(20:0/0:0); catalyst: Glycerol-3-phosphate acyltransferase (Gpam)

References:
PMID 3027100, PMID 3755721, PMID 3015943, PMID 1721057, PMID 16682971, PMID 16141072

Pathway: De Novo Triacylglycerol Biosynthesis TG(20:0/20:4(8Z,11Z,14Z,17Z)/18:2(9Z,12Z)) (SMP0133823)